425941.89 (emmamglass/ProbioticsAndWomensHealth): Chlorocyclohexane and chlorobenzene degradation
Organism: Hoylesella nanceiensis
5 reactions and 3 genes.
The model file names no subsystems; reactions are grouped by the subsystem or pathway that their identifiers have in BiGG, VMH, KEGG or MetaCyc, so a group may be only a fragment of its pathway.
Gene identifiers with a prefix, such as llu:AKJ09_01258, appear to be sequence matches in KEGG and can belong to other species.

1. 4-carboxymethylenebut-2-en-4-olide lactonohydrolase (rxn38509_c), EC 3.1.1.45
   trans-4-Carboxymethylenebut-2-en-4-olide + H2O ⇌ Maleylacetate + H+  (cytosol)
   Genes: llu:AKJ09_01258 or thc:TCCBUS3UF1_17280 or mhor:MSHOH_2871

2. 4-Carboxymethylenebut-2-en-4-olide lactonohydrolase (rxn38059_c), EC 3.1.1.45
   4-Carboxymethylenebut-2-en-4-olide + H2O ⇌ H+ + Maleylacetate  (cytosol)
   Genes: llu:AKJ09_01258 or thc:TCCBUS3UF1_17280 or mhor:MSHOH_2871

3. 4-carboxymethylenebut-2-en-4-olide lactonohydrolase (rxn04650_c), EC 3.1.1.45
   2,5-Dichloro-carboxymethylenebut-2-en-4-olide + H2O → 2,5-Dichloro-4-oxohex-2-enedioate + H+  (cytosol)
   Genes: llu:AKJ09_01258 or thc:TCCBUS3UF1_17280 or mhor:MSHOH_2871

4. 2,3,5-trichlorodienelactone lactonohydrolase (rxn15998_c), EC 3.1.1.45
   2,3,5-Trichlorodienelactone + H2O → 2,3,5-Trichloromaleylacetate + H+  (cytosol)
   Genes: llu:AKJ09_01258 or thc:TCCBUS3UF1_17280 or mhor:MSHOH_2871

5. Protoanemonin lactonohydrolase (rxn03800_c), EC 3.1.1.45
   Protoanemonin + H2O ⇌ cis-Acetylacrylate + H+  (cytosol)
   Genes: llu:AKJ09_01258 or thc:TCCBUS3UF1_17280 or mhor:MSHOH_2871

Genes: llu:AKJ09_01258, thc:TCCBUS3UF1_17280, mhor:MSHOH_2871